AGORA2 Lactobacillus iners LEAF 3008A a: Tyrosine metabolism
Organism: Lactobacillus iners LEAF 3008A a
3 reactions and 3 genes.
Reactions are grouped by the subsystem they have in other AGORA2 strains.

1. 3, 4-Dihydroxyphenylethyleneglycol:NAD+ Oxidoreductase, EC 1.1.1.1
   3,4-Dihydroxymandelaldehyde + H+ + NADH <-> 3,4-Dihydroxyphenylethyleneglycol + NAD+  (cytoplasm)
   Genes: HMPREF9219_RS03370

2. 3-Maleylpyruvate cis-trans-isomerase
   Maleylpyruvate <-> 3-Fumarylpyruvate  (cytoplasm)
   Genes: G6Z82_RS01225

3. Tyrosine Transaminase, EC 2.6.1.1, 2.6.1.5, 2.6.1.57, 2.6.1.9
   2-Oxoglutarate + L-tyrosine <-> 3-(4-hydroxyphenyl)pyruvate + L-glutamate  (cytoplasm)
   Genes: 879304.3.843_18.peg